AGORA 1.03 Bacillus firmus DS1: Pyrimidine catabolism
Organism: Bacillus firmus DS1
18 reactions and 18 genes.

1. Cytosine Deaminase (CSND), EC 3.5.4.1
   cytosine + H2O + H+ -> Ammonium + uracil  (cytosol)
   Genes: g.209412.CDS.1058

2. Pyrimidine-Nucleoside Phosphorylase (Uracil) (PYNP2r), EC 2.4.2.2, 2.4.2.3
   phosphate + Uridine <-> alpha-D-Ribose 1-phosphate + uracil  (cytosol)
   Genes: g.209412.CDS.2904

3. pyrimidine nucleoside phosphorylase cytosine (PYNP1r)
   cytosine + alpha-D-Ribose 1-phosphate <-> Cytidine + phosphate  (cytosol)
   Genes: g.209412.CDS.2904

4. Cytidine Deaminase (CYTD), EC 3.5.4.5
   Cytidine + H2O + H+ -> Ammonium + Uridine  (cytosol)
   Genes: (g.209412.CDS.159 or g.209412.CDS.3001) or (g.209412.CDS.3560 or g.209412.CDS.2882)

5. DCMP Deaminase (DCMPDA), EC 3.5.4.12
   dCMP + H2O + H+ <-> dUMP + Ammonium  (cytosol)
   Genes: g.209412.CDS.3772

6. 5-Nucleotidase (dUMP) (NTD1), EC 3.1.3.5, 3.1.3.89
   dUMP + H2O -> Deoxyuridine + phosphate  (cytosol)
   Genes: g.209412.CDS.3597 or g.209412.CDS.1465 or g.209412.CDS.4848 or g.209412.CDS.3177

7. dCTP aminohydrolase (dUMP-forming) (DCTPAH)
   dCTP + 2 H2O -> dUMP + Ammonium + Diphosphate  (cytosol)
   Genes: g.209412.CDS.3001 or g.209412.CDS.159

8. Dihydropyrimidinase (5, 6-Dihydrouracil) (DHPM1), EC 3.5.2.2
   5,6-dihydrouracil + H2O -> N-carbamoyl-beta-alaninate + H+  (cytosol)
   Genes: g.209412.CDS.2993 or g.209412.CDS.3855 or g.209412.CDS.4891

9. DUTP Diphosphatase (DUTPDP), EC 3.6.1.-, 3.6.1.23, 3.6.1.9
   dUTP + H2O -> dUMP + H+ + Diphosphate  (cytosol)
   Genes: g.209412.CDS.709 or g.209412.CDS.3140 or g.209412.CDS.3392

10. 5-Methylcytosine aminohydrolase (MCSNAH1r)
   5-Methylcytosine + H2O + H+ -> Ammonium + Thymine  (cytosol)
   Genes: g.209412.CDS.1058

11. 5, 6-Dihydrothymine:NAD+ Oxidoreductase (r0330), EC 1.3.1.1
   H+ + NADH + Thymine -> 5,6-dihydrothymine + NAD+  (cytosol)
   Genes: g.209412.CDS.2500

12. Dihydropyrimidinase (Dihydrothymine) (DHPM2), EC 3.5.2.2
   5,6-dihydrothymine + H2O -> 3-Ureidoisobutyrate + H+  (cytosol)
   Genes: g.209412.CDS.2993 or g.209412.CDS.4891 or g.209412.CDS.3855

13. 5-Nucleotidase (UMP) (NTD2), EC 3.1.3.5
   H2O + UMP -> phosphate + Uridine  (cytosol)
   Genes: g.209412.CDS.3597 or g.209412.CDS.3177 or g.209412.CDS.4848 or g.209412.CDS.1465

14. 5-Nucleotidase (dCMP) (NTD3), EC 3.1.3.5, 3.1.3.89
   dCMP + H2O -> Deoxycytidine + phosphate  (cytosol)
   Genes: g.209412.CDS.4848 or g.209412.CDS.1465 or g.209412.CDS.3177 or g.209412.CDS.3597

15. Deoxycytidine Deaminase (DCYTD), EC 3.5.4.5
   Deoxycytidine + H2O + H+ -> Deoxyuridine + Ammonium  (cytosol)
   Genes: (g.209412.CDS.159 or g.209412.CDS.3001) or (g.209412.CDS.2882 or g.209412.CDS.3560)

16. 5-Nucleotidase (CMP) (NTD4), EC 3.1.3.5, 3.1.3.91
   CMP + H2O -> Cytidine + phosphate  (cytosol)
   Genes: g.209412.CDS.3177 or g.209412.CDS.1465 or g.209412.CDS.4848 or g.209412.CDS.3597

17. 5-Nucleotidase (dTMP) (NTD5), EC 3.1.3.35, 3.1.3.5, 3.1.3.89
   dTMP + H2O -> phosphate + Thymidine  (cytosol)
   Genes: g.209412.CDS.3177 or g.209412.CDS.4848 or g.209412.CDS.1465 or g.209412.CDS.3597

18. 5, 6-Dihydrouracil:NAD+ Oxidoreductase (r0236)
   5,6-dihydrouracil + NAD+ -> H+ + NADH + uracil  (cytosol)
   Genes: g.209412.CDS.2500

Genes: g.209412.CDS.1058, g.209412.CDS.159, g.209412.CDS.3001, g.209412.CDS.3560, g.209412.CDS.2882, g.209412.CDS.3772, g.209412.CDS.2993, g.209412.CDS.3855, g.209412.CDS.4891, g.209412.CDS.709, g.209412.CDS.3140, g.209412.CDS.3392, g.209412.CDS.3597, g.209412.CDS.1465, g.209412.CDS.4848, g.209412.CDS.3177, g.209412.CDS.2904, g.209412.CDS.2500